A KEGG organism pathway
Organism: Halobacteroides halobius (Prokaryotes > Bacteria > Clostridia > Halobacteroides)
The steps and any description are KEGG's general ones. This genome's genes are matched to them by orthology.
Only part of this genome's gene assignments is listed here.

[Reaction sequence 1]
(1) IMP => Xanthosine 5'-phosphate. IMP + NAD+ + H2O <=> Xanthosine 5'-phosphate + NADH + H+ (R01130, EC 1.1.1.205). Catalysed by IMP dehydrogenase: Halha_0058.
(2) Xanthosine 5'-phosphate => GMP. ATP + Xanthosine 5'-phosphate + Ammonia <=> AMP + Diphosphate + GMP (R01230, EC 6.3.5.2). Catalysed by GMP synthase (glutamine-hydrolysing): Halha_0309. Alternatively: ATP + Xanthosine 5'-phosphate + L-Glutamine + H2O <=> AMP + Diphosphate + GMP + L-Glutamate (R01231, EC 6.3.5.2). Catalysed by GMP synthase (glutamine-hydrolysing): Halha_0309.
(3) GMP <=> GDP. ATP + GMP <=> ADP + GDP (R00332, EC 2.7.4.8). Catalysed by guanylate kinase: Halha_0859.
(4) GDP <=> GTP. ATP + GDP <=> ADP + GTP (R00330, EC 2.7.4.6). Catalysed by nucleoside-diphosphate kinase: Halha_1199.

[Reaction sequence 2]
(1) UMP <=> UDP. ATP + UMP <=> ADP + UDP (R00158, EC 2.7.4.22). Catalysed by uridylate kinase: Halha_0687.
(2) UDP <=> UTP. ATP + UDP <=> ADP + UTP (R00156, EC 2.7.4.6). Catalysed by nucleoside-diphosphate kinase: Halha_1199.
(3) UTP => CTP. ATP + UTP + Ammonia <=> ADP + Orthophosphate + CTP (R00571, EC 6.3.4.2). Catalysed by CTP synthase: Halha_2489. Alternatively: ATP + UTP + L-Glutamine + H2O <=> ADP + Orthophosphate + CTP + L-Glutamate (R00573, EC 6.3.4.2). Catalysed by CTP synthase: Halha_2489.
(4) CTP <=> CDP. ATP + CDP <=> ADP + CTP (R00570, EC 2.7.4.6). Catalysed by nucleoside-diphosphate kinase: Halha_1199.

[Reaction sequence 3]
(1) IMP => N6-(1,2-Dicarboxyethyl)-AMP. GTP + IMP + L-Aspartate <=> GDP + Orthophosphate + N6-(1,2-Dicarboxyethyl)-AMP (R01135, EC 6.3.4.4). Catalysed by adenylosuccinate synthase: Halha_2595.
(2) N6-(1,2-Dicarboxyethyl)-AMP => AMP. N6-(1,2-Dicarboxyethyl)-AMP <=> Fumarate + AMP (R01083, EC 4.3.2.2). Catalysed by adenylosuccinate lyase: Halha_2587, Halha_2596.
(3) AMP <=> ADP. ATP + AMP <=> 2 ADP (R00127, EC 2.7.4.3). Catalysed by adenylate kinase: Halha_0209.
(4) ADP <=> ATP. ATP + NDP <=> ADP + Nucleoside triphosphate (R00331, EC 2.7.4.6). Catalysed by nucleoside-diphosphate kinase: Halha_1199.

[Reaction sequence 4]
(1) ADP => dADP. dADP + Thioredoxin disulfide + H2O <=> Thioredoxin + ADP (R02017, EC 1.17.4.1). Catalysed by ribonucleoside-diphosphate reductase alpha chain: Halha_1449.
(2) dADP <=> dATP. ATP + dADP <=> ADP + dATP (R01137, EC 2.7.4.6). Catalysed by nucleoside-diphosphate kinase: Halha_1199.
(3) New starting compound: GDP => dGDP. dGDP + Thioredoxin disulfide + H2O <=> GDP + Thioredoxin (R02019, EC 1.17.4.1). Catalysed by ribonucleoside-diphosphate reductase alpha chain: Halha_1449.
(4) dGDP <=> dGTP. ATP + dGDP <=> ADP + dGTP (R01857, EC 2.7.4.6). Catalysed by nucleoside-diphosphate kinase: Halha_1199.
(5) New starting compound: CDP => dCDP. dCDP + Thioredoxin disulfide + H2O <=> Thioredoxin + CDP (R02024, EC 1.17.4.1). Catalysed by ribonucleoside-diphosphate reductase alpha chain: Halha_1449.
(6) dCDP <=> dCTP. ATP + dCDP <=> ADP + dCTP (R02326, EC 2.7.4.6). Catalysed by nucleoside-diphosphate kinase: Halha_1199.
(7) New starting compound: UDP <=> dUDP. dUDP + Thioredoxin disulfide + H2O <=> Thioredoxin + UDP (R02018, EC 1.17.4.1). Catalysed by ribonucleoside-diphosphate reductase alpha chain: Halha_1449.
(8) dUDP <=> dUTP. ATP + dUDP <=> ADP + dUTP (R02331, EC 2.7.4.6). Catalysed by nucleoside-diphosphate kinase: Halha_1199.

[Reaction sequence 5 (genes listed for only part of it)]
(1) UDP <=> dUDP. Reaction R02018 (Halha_1449), as in step 7 of reaction sequence 4.
(2) dUDP <=> dUTP. Reaction R02331 (Halha_1199), as in step 8 of reaction sequence 4.
(3) dUTP => dUMP. dUTP + H2O <=> dUMP + Diphosphate (R02100, EC 3.6.1.23). Catalysed by dUTP diphosphatase: Halha_0716.
(4) dUMP => dTMP. Reaction R02101 or R06613.
(5) dTMP => dTDP. ATP + dTMP <=> ADP + dTDP (R02094, EC 2.7.4.9). Catalysed by dTMP kinase: Halha_0059.
(6) dTDP <=> dTTP. ATP + dTDP <=> ADP + dTTP (R02093, EC 2.7.4.6). Catalysed by nucleoside-diphosphate kinase: Halha_1199.

[Reaction sequence 6 (genes listed for only part of it)]
(1) AMP => IMP. Reaction R00181.
(2) IMP => Inosine. IMP + H2O <=> Inosine + Orthophosphate (R01126, EC 3.1.3.5). Catalysed by 5'/3'-nucleotidase: Halha_0746; 2',3'-cyclic-nucleotide 2'-phosphodiesterase / 3'-nucleotidase / 5'-nucleotidase: Halha_1664; 5'-nucleotidase / UDP-sugar diphosphatase: Halha_1128.
(3) From the substrate of step 1: AMP => Adenosine. AMP + H2O <=> Adenosine + Orthophosphate (R00183, EC 3.1.3.5). Catalysed by 5'/3'-nucleotidase: Halha_0746; 2',3'-cyclic-nucleotide 2'-phosphodiesterase / 3'-nucleotidase / 5'-nucleotidase: Halha_1664; 5'-nucleotidase / UDP-sugar diphosphatase: Halha_1128.
(4) Adenosine => Inosine. Adenosine + H2O <=> Inosine + Ammonia (R01560, EC 3.5.4.4). Catalysed by purine-nucleoside/S-methyl-5'-thioadenosine phosphorylase / adenosine deaminase: Halha_0819.
(5) Inosine <=> Hypoxanthine. Inosine + Orthophosphate <=> Hypoxanthine + alpha-D-Ribose 1-phosphate (R01863, EC 2.4.2.1). Catalysed by purine-nucleoside phosphorylase: Halha_0582; purine-nucleoside phosphorylase: Halha_1215; purine-nucleoside/S-methyl-5'-thioadenosine phosphorylase / adenosine deaminase: Halha_0819.
(6) Hypoxanthine => Xanthine. Hypoxanthine + NAD+ + H2O <=> Xanthine + NADH + H+ (R01768, EC 1.17.1.4). Catalysed by xanthine dehydrogenase FAD-binding subunit: Halha_1044.
(7) Xanthine => Urate. Xanthine + NAD+ + H2O <=> Urate + NADH + H+ (R02103, EC 1.17.1.4). Catalysed by xanthine dehydrogenase FAD-binding subunit: Halha_1044.

[Reaction sequence 7 (genes listed for only part of it)]
(1) GMP => Guanosine. GMP + H2O <=> Guanosine + Orthophosphate (R01227, EC 3.1.3.5). Catalysed by 5'/3'-nucleotidase: Halha_0746; 2',3'-cyclic-nucleotide 2'-phosphodiesterase / 3'-nucleotidase / 5'-nucleotidase: Halha_1664; 5'-nucleotidase / UDP-sugar diphosphatase: Halha_1128.
(2) Guanosine <=> Guanine. Guanosine + Orthophosphate <=> Guanine + alpha-D-Ribose 1-phosphate (R02147, EC 2.4.2.1). Catalysed by purine-nucleoside phosphorylase: Halha_0582; purine-nucleoside phosphorylase: Halha_1215; purine-nucleoside/S-methyl-5'-thioadenosine phosphorylase / adenosine deaminase: Halha_0819.
(3) Guanine => Xanthine. Reaction R01676.
(4) Xanthine => Urate. Reaction R02103 (Halha_1044), as in step 7 of reaction sequence 6.

[Further reactions]
Adenine <=> AMP. AMP + Diphosphate <=> Adenine + 5-Phospho-alpha-D-ribose 1-diphosphate (R00190, EC 2.4.2.7). Catalysed by adenine phosphoribosyltransferase: Halha_1847.
Adenine => Hypoxanthine. Adenine + H2O <=> Hypoxanthine + Ammonia (R01244, EC 3.5.4.2). Catalysed by adenine deaminase: Halha_1053.
Hypoxanthine => IMP. IMP + Diphosphate <=> Hypoxanthine + 5-Phospho-alpha-D-ribose 1-diphosphate (R01132, EC 2.4.2.8). Catalysed by hypoxanthine phosphoribosyltransferase: Halha_0132.
dGTP => Deoxyguanosine. dGTP + H2O <=> Deoxyguanosine + Triphosphate (R01856, EC 3.1.5.1). Catalysed by dGTPase: Halha_0355.
dGMP => Deoxyguanosine. dGMP + H2O <=> Deoxyguanosine + Orthophosphate (R01968, EC 3.1.3.5). Catalysed by 5'/3'-nucleotidase: Halha_0746; 2',3'-cyclic-nucleotide 2'-phosphodiesterase / 3'-nucleotidase / 5'-nucleotidase: Halha_1664; 5'-nucleotidase / UDP-sugar diphosphatase: Halha_1128.
Deoxyguanosine <=> Guanine. Deoxyguanosine + Orthophosphate <=> Guanine + 2-Deoxy-D-ribose 1-phosphate (R01969, EC 2.4.2.1). Catalysed by purine-nucleoside phosphorylase: Halha_0582; purine-nucleoside phosphorylase: Halha_1215.
Guanine => GMP. GMP + Diphosphate <=> Guanine + 5-Phospho-alpha-D-ribose 1-diphosphate (R01229, EC 2.4.2.8). Catalysed by hypoxanthine phosphoribosyltransferase: Halha_0132.
dGMP <=> dGDP. ATP + dGMP <=> ADP + dGDP (R02090, EC 2.7.4.8). Catalysed by guanylate kinase: Halha_0859.
Uracil => UMP. UMP + Diphosphate <=> Uracil + 5-Phospho-alpha-D-ribose 1-diphosphate (R00966, EC 2.4.2.9). Catalysed by uracil phosphoribosyltransferase: Halha_2470; pyrimidine operon attenuation protein / uracil phosphoribosyltransferase: Halha_0910.
UMP => Uridine. UMP + H2O <=> Uridine + Orthophosphate (R00963, EC 3.1.3.5). Catalysed by 5'/3'-nucleotidase: Halha_0746; 2',3'-cyclic-nucleotide 2'-phosphodiesterase / 3'-nucleotidase / 5'-nucleotidase: Halha_1664; 5'-nucleotidase / UDP-sugar diphosphatase: Halha_1128.
Uridine => UMP. ATP + Uridine <=> ADP + UMP (R00964, EC 2.7.1.48). Catalysed by uridine kinase: Halha_2057.
Uridine => UMP. GTP + Uridine <=> GDP + UMP (R00968, EC 2.7.1.48). Catalysed by uridine kinase: Halha_2057.
Uridine <=> Uracil. Uridine + Orthophosphate <=> Uracil + alpha-D-Ribose 1-phosphate (R01876, EC 2.4.2.2). Catalysed by pyrimidine-nucleoside phosphorylase: Halha_1575.
CMP => Cytidine. CMP + H2O <=> Cytidine + Orthophosphate (R00511, EC 3.1.3.5). Catalysed by 5'/3'-nucleotidase: Halha_0746; 2',3'-cyclic-nucleotide 2'-phosphodiesterase / 3'-nucleotidase / 5'-nucleotidase: Halha_1664; 5'-nucleotidase / UDP-sugar diphosphatase: Halha_1128.
Cytidine => CMP. ATP + Cytidine <=> ADP + CMP (R00513, EC 2.7.1.48). Catalysed by uridine kinase: Halha_2057.
CMP <=> CDP. ATP + CMP <=> ADP + CDP (R00512, EC 2.7.4.25). Catalysed by CMP/dCMP kinase: Halha_1402.
Cytidine => CMP. GTP + Cytidine <=> GDP + CMP (R00517, EC 2.7.1.48). Catalysed by uridine kinase: Halha_2057.
Cytidine => Uridine. Cytidine + H2O <=> Uridine + Ammonia (R01878, EC 3.5.4.5). Catalysed by cytidine deaminase: Halha_1574.
Cytidine <=> Cytosine. Cytidine + Orthophosphate <=> Cytosine + alpha-D-Ribose 1-phosphate (R02296, EC 2.4.2.2). Catalysed by pyrimidine-nucleoside phosphorylase: Halha_1575.
dCMP => dUMP. dCMP + H2O <=> dUMP + Ammonia (R01663, EC 3.5.4.12). Catalysed by dCMP deaminase: Halha_2469.
dUMP => dUDP. ATP + dUMP <=> ADP + dUDP (R02098, EC 2.7.4.9). Catalysed by dTMP kinase: Halha_0059.
dUMP => Deoxyuridine. dUMP + H2O <=> Deoxyuridine + Orthophosphate (R02102, EC 3.1.3.5). Catalysed by 5'/3'-nucleotidase: Halha_0746; 2',3'-cyclic-nucleotide 2'-phosphodiesterase / 3'-nucleotidase / 5'-nucleotidase: Halha_1664; 5'-nucleotidase / UDP-sugar diphosphatase: Halha_1128.
Deoxyuridine => dUMP. ATP + Deoxyuridine <=> ADP + dUMP (R02099, EC 2.7.1.21). Catalysed by thymidine kinase: Halha_2574.
dCMP => Deoxycytidine. dCMP + H2O <=> Deoxycytidine + Orthophosphate (R01664, EC 3.1.3.5). Catalysed by 5'/3'-nucleotidase: Halha_0746; 2',3'-cyclic-nucleotide 2'-phosphodiesterase / 3'-nucleotidase / 5'-nucleotidase: Halha_1664; 5'-nucleotidase / UDP-sugar diphosphatase: Halha_1128.
dCMP <=> dCDP. ATP + dCMP <=> ADP + dCDP (R01665, EC 2.7.4.25). Catalysed by CMP/dCMP kinase: Halha_1402.
Deoxycytidine => Deoxyuridine. Deoxycytidine + H2O <=> Deoxyuridine + Ammonia (R02485, EC 3.5.4.5). Catalysed by cytidine deaminase: Halha_1574.
dTMP => Thymidine. dTMP + H2O <=> Thymidine + Orthophosphate (R01569, EC 3.1.3.5). Catalysed by 5'/3'-nucleotidase: Halha_0746; 2',3'-cyclic-nucleotide 2'-phosphodiesterase / 3'-nucleotidase / 5'-nucleotidase: Halha_1664; 5'-nucleotidase / UDP-sugar diphosphatase: Halha_1128.
Thymidine => dTMP. ATP + Thymidine <=> ADP + dTMP (R01567, EC 2.7.1.21). Catalysed by thymidine kinase: Halha_2574.
Thymidine <=> Thymine. Thymidine + Orthophosphate <=> Thymine + 2-Deoxy-D-ribose 1-phosphate (R01570, EC 2.4.2.2). Catalysed by pyrimidine-nucleoside phosphorylase: Halha_1575.
Adenosine <=> Adenine. Adenosine + Orthophosphate <=> Adenine + alpha-D-Ribose 1-phosphate (R01561, EC 2.4.2.1). Catalysed by purine-nucleoside phosphorylase: Halha_0582; purine-nucleoside phosphorylase: Halha_1215; purine-nucleoside/S-methyl-5'-thioadenosine phosphorylase / adenosine deaminase: Halha_0819.
Xanthine => Xanthosine 5'-phosphate. Xanthosine 5'-phosphate + Diphosphate <=> Xanthine + 5-Phospho-alpha-D-ribose 1-diphosphate (R02142, EC 2.4.2.8). Catalysed by hypoxanthine phosphoribosyltransferase: Halha_0132.
Xanthosine 5'-phosphate => Xanthosine. Xanthosine 5'-phosphate + H2O <=> Xanthosine + Orthophosphate (R02719, EC 3.1.3.5). Catalysed by 5'/3'-nucleotidase: Halha_0746; 2',3'-cyclic-nucleotide 2'-phosphodiesterase / 3'-nucleotidase / 5'-nucleotidase: Halha_1664; 5'-nucleotidase / UDP-sugar diphosphatase: Halha_1128.
Xanthosine <=> Xanthine. Xanthosine + Orthophosphate <=> Xanthine + alpha-D-Ribose 1-phosphate (R02297, EC 2.4.2.1). Catalysed by purine-nucleoside phosphorylase: Halha_0582; purine-nucleoside phosphorylase: Halha_1215.
XTP => Xanthosine 5'-phosphate. XTP + H2O <=> Xanthosine 5'-phosphate + Diphosphate (R02720, EC 3.6.1.66). Catalysed by XTP/dITP diphosphohydrolase: Halha_2032.
dIDP <=> dITP. ATP + dIDP <=> ADP + dITP (R03530, EC 2.7.4.6). Catalysed by nucleoside-diphosphate kinase: Halha_1199.
dITP => 2'-Deoxyinosine 5'-phosphate. dITP + H2O <=> 2'-Deoxyinosine 5'-phosphate + Diphosphate (R03531, EC 3.6.1.66). Catalysed by XTP/dITP diphosphohydrolase: Halha_2032.
2'-Deoxyinosine 5'-phosphate => Deoxyinosine. 2'-Deoxyinosine 5'-phosphate + H2O <=> Deoxyinosine + Orthophosphate (R12958, EC 3.1.3.5). Catalysed by 5'/3'-nucleotidase: Halha_0746; 2',3'-cyclic-nucleotide 2'-phosphodiesterase / 3'-nucleotidase / 5'-nucleotidase: Halha_1664; 5'-nucleotidase / UDP-sugar diphosphatase: Halha_1128.
Deoxyinosine <=> Hypoxanthine. Deoxyinosine + Orthophosphate <=> Hypoxanthine + 2-Deoxy-D-ribose 1-phosphate (R02748, EC 2.4.2.1). Catalysed by purine-nucleoside phosphorylase: Halha_0582; purine-nucleoside phosphorylase: Halha_1215.
IDP <=> ITP. ATP + IDP <=> ADP + ITP (R00722, EC 2.7.4.6). Catalysed by nucleoside-diphosphate kinase: Halha_1199.
dAMP <=> dADP. ATP + dAMP <=> ADP + dADP (R01547, EC 2.7.4.3). Catalysed by adenylate kinase: Halha_0209.
dAMP => Deoxyadenosine. dAMP + H2O <=> Deoxyadenosine + Orthophosphate (R02088, EC 3.1.3.5). Catalysed by 5'/3'-nucleotidase: Halha_0746; 2',3'-cyclic-nucleotide 2'-phosphodiesterase / 3'-nucleotidase / 5'-nucleotidase: Halha_1664; 5'-nucleotidase / UDP-sugar diphosphatase: Halha_1128.
Deoxyadenosine <=> Adenine. Deoxyadenosine + Orthophosphate <=> Adenine + 2-Deoxy-D-ribose 1-phosphate (R02557, EC 2.4.2.1). Catalysed by purine-nucleoside phosphorylase: Halha_0582; purine-nucleoside phosphorylase: Halha_1215.

This pathway is Nucleotide metabolism - Halobacteroides halobius.
KEGG pathway hhl01232
Class: Pathway map

[Modules complete in this genome]
Adenine ribonucleotide biosynthesis, IMP => ADP,ATP (M00049)
Guanine ribonucleotide biosynthesis, IMP => GDP,GTP (M00050)
Pyrimidine ribonucleotide biosynthesis, UMP => UDP/UTP,CDP/CTP (M00052)
